UDP-N-acetylmuramoyl-pentapeptide biosynthesis II (lysine-containing) in an organism or community that the file does not name
Subsystem of LF82 (PaulineGHG/aucomana), a genome-scale metabolic model of an organism or community that the file does not name. It holds 7 reactions and 8 genes.

reaction | equation | compartment | EC | gene rule | PMID
DALADALALIG-RXN: D-alanine--D-alanine ligase B | 2 D-alanine + ATP → H+ + D-alanyl-D-alanine + phosphate + ADP | cytosol | - | (LF82_0456) or (LF82_0455) | -
6.3.2.10-RXN: UDP-N-acetylmuramoyl-tripeptide--D-alanyl-D- alanine ligase | UDP-N-acetyl-α-D-muramoyl-L-alanyl-γ-D-glutamyl-L-lysine + D-alanyl-D-alanine + ATP → H+ + UDP-N-acetyl-α-D-muramoyl-L-alanyl-γ-D-glutamyl-L-lysyl-D-alanyl-D-alanine + phosphate + ADP | cytosol | - | LF82_1420 | -
GLUTRACE-RXN: glutamate racemase | L-glutamate ⇌ D-glutamate | cytosol | - | LF82_1422 | -
UDP-NACMURALA-GLU-LIG-RXN: UDP-N-acetylmuramoylalanine--D-glutamate ligase | UDP-N-acetyl-α-D-muramoyl-L-alanine + ATP + D-glutamate → UDP-N-acetyl-α-D-muramoyl-L-alanyl-D-glutamate + phosphate + ADP + H+ | cytosol | - | LF82_1418 | -
UDPNACETYLGLUCOSAMENOLPYRTRANS-RXN: UDP-N-acetylglucosamine 1-carboxyvinyltransferase | UDP-N-acetyl-α-D-glucosamine + phosphoenolpyruvate → UDP-N-acetyl-α-D-glucosamine-enolpyruvate + phosphate | cytosol | - | LF82_1415 | -
UDPNACETYLMURAMATEDEHYDROG-RXN: UDP-N-acetylmuramate:NADP+ oxidoreductase | H+ + NADPH + UDP-N-acetyl-α-D-glucosamine-enolpyruvate → NADP+ + UDP-N-acetyl-α-D-muramate | cytosol | - | LF82_1416 | -
UDP-NACMUR-ALA-LIG-RXN: UDP-N-acetylmuramate--L-alanine ligase | L-alanine + ATP + UDP-N-acetyl-α-D-muramate → H+ + UDP-N-acetyl-α-D-muramoyl-L-alanine + phosphate + ADP | cytosol | - | LF82_1417 | -

Genes: LF82_1420, LF82_0456, LF82_0455, LF82_1422, LF82_1417, LF82_1418, LF82_1415, LF82_1416